Phosphate and sulfur in an organism or community that the file does not name
Subsystem of P3_B4 (Mvgnu/glyclact), a genome-scale metabolic model of an organism or community that the file does not name. It holds 8 reactions and 2 genes.
The model file names no subsystems; reactions are grouped by the subsystem or pathway that their identifiers have in BiGG, VMH, KEGG or MetaCyc, so a group may be only a fragment of its pathway.

- Ethanesulfonate + Flavin mononucleotide reduced C17H21N4O9P + O2 -> Acetaldehyde + FMN C17H19N4O9P + H2O + H+ + Sulfite in the cytosol. FMN dependent monooxygenase  ethanesulfonate, encoded by IMMFLOJA_03140. MetaNetX MNXR99486.
- 3 H2O + Hydrogen sulfide + 3 Nicotinamide adenine dinucleotide phosphate <-> 5 H+ + 3 Nicotinamide adenine dinucleotide phosphate - reduced + Sulfite in the cytosol. Sulfite reductase  NADPH2 (EC 1.8.1.2), encoded by IMMFLOJA_00862. Rhea 13801, 13802; KEGG R00858; MetaNetX MNXR104650.
- Butanesulfonate + Flavin mononucleotide reduced C17H21N4O9P + O2 -> Butanal + FMN C17H19N4O9P + H2O + H+ + Sulfite in the cytosol. FMN dependent monooxygenase  butanesulfonate, encoded by IMMFLOJA_03140. MetaNetX MNXR99488.
- Flavin mononucleotide reduced C17H21N4O9P + Hexanesulfonate + O2 -> FMN C17H19N4O9P + H2O + H+ + Hexanal + Sulfite in the cytosol. FMN dependent monooxygenase  hexanesulfonate, encoded by IMMFLOJA_03140. MetaNetX MNXR99490.
- Flavin mononucleotide reduced C17H21N4O9P + O2 + Taurine -> Aminoacetaldehyde C2H5NO + FMN C17H19N4O9P + H2O + H+ + Sulfite in the cytosol. FMN dependent monooxygenase  taurine, encoded by IMMFLOJA_03140. MetaNetX MNXR99492.
- Flavin mononucleotide reduced C17H21N4O9P + O2 + Sulfoacetate -> FMN C17H19N4O9P + Glyoxylate + H2O + H+ + Sulfite in the cytosol. FMN dependent monooxygenase  sulfoacetate, encoded by IMMFLOJA_03140. MetaNetX MNXR99494.
- Flavin mononucleotide reduced C17H21N4O9P + Isethionate + O2 -> FMN C17H19N4O9P + Glycolaldehyde + H2O + H+ + Sulfite in the cytosol. FMN dependent monooxygenase  isethionate, encoded by IMMFLOJA_03140. MetaNetX MNXR99496.
- Flavin mononucleotide reduced C17H21N4O9P + Methanesulfonate + O2 -> Formaldehyde + FMN C17H19N4O9P + H2O + H+ + Sulfite in the cytosol. FmnRD dependent monooxygenase  methanesulfonate, encoded by IMMFLOJA_03140. MetaNetX MNXR99497.

Genes: IMMFLOJA_03140, IMMFLOJA_00862